KBase model GCF_000012085.2: Valine, leucine and isoleucine degradation
Organism: Borrelia turicatae 91E135
9 reactions and 1 gene.
The model file names no subsystems; reactions are grouped by the subsystem or pathway that their identifiers have in BiGG, VMH, KEGG or MetaCyc, so a group may be only a fragment of its pathway.

- Acetyl-CoA + Propionyl-CoA <-> CoA + 2-Methylacetoacetyl-CoA in the cytosol. acetyl-CoA:propanoyl-CoA 2-C-acetyltransferase (EC 2.3.1.16, 2.3.1.9), encoded by BT0_RS00535.
- NADH + H+ + 2-Methylacetoacetyl-CoA -> NAD + 2-methyl-3-hydroxy-butyryl-CoA in the cytosol. (2S,3S)-3-hydroxy-2-methylbutanoyl-CoA:NAD+ oxidoreductase (EC 1.1.1.178, 1.1.1.35), no gene assigned.
- 2-methyl-3-hydroxy-butyryl-CoA -> H2O + Tiglyl-CoA in the cytosol. (2S,3S)-3-Hydroxy-2-methylbutanoyl-CoA hydro-liase (EC 4.2.1.17), no gene assigned.
- FADH2 + Tiglyl-CoA -> FAD + H+ + 2-Methylbutyryl-CoA in the cytosol. Branched-chain acyl-CoA dehydrogenase (EC 1.3.99.12), no gene assigned.
- HMG-CoA -> H2O + 3-Methylglutaconyl-CoA in the cytosol. (S)-3-Hydroxy-3-methylglutaryl-CoA hydro-lyase (trans-3-methylglutaconyl-CoA-forming) (EC 4.2.1.18), no gene assigned.
- ADP + Phosphate + H+ + 3-Methylglutaconyl-CoA -> ATP + H2CO3 + Dimethylacryloyl-CoA in the cytosol. 3-Methylcrotonoyl-CoA:carbon-dioxide ligase (ADP-forming) (EC 6.4.1.4), no gene assigned.
- FADH2 + Dimethylacryloyl-CoA -> FAD + H+ + Isovaleryl-CoA in the cytosol. 3-Methylbutanoyl-CoA:(acceptor) 2,3-oxidoreductase (EC 1.3.8.4, 1.3.99.10, 1.3.99.3), no gene assigned.
- NADH + NH3 + H+ + 3-Methyl-2-oxobutanoate -> H2O + NAD + L-Valine in the cytosol. L-Valine:NAD+ oxidoreductase(deaminating) (EC 1.4.1.-, 1.4.1.23, 1.4.1.9), no gene assigned.
- NADH + NH3 + H+ + 4MOP -> H2O + NAD + L-Leucine in the cytosol. L-leucine:NAD+ oxidoreductase(deaminating) (EC 1.4.1.9), no gene assigned.